# De Novo Triacylglycerol Biosynthesis TG(14:1(9Z)/20:2(11Z,14Z)/24:0) (SMP0073386, PW074402)

Organism: Bos taurus
Category: Metabolic

## Summary
A triglyceride (TG, triacylglycerol, TAG, or triacylglyceride) is an ester derived from glycerol and three fatty acids. Triglycerides are the main constituents of body fat in humans and other animals, as well as vegetable fat. They are also present in the blood to enable the bidirectional transference of adipose fat and blood glucose from the liver, and are a major component of human skin oils (Wikipedia). De novo biosynthesis of triglycerides is also known as the phosphatidic acid pathway, and it is mainly associated with the liver and adipose tissue. All membrane-localized enzymes are coloured dark green in the image. First, dihydroxyacetone phosphate (or glycerone phosphate) from glycolysis is used by the cytosolic enzyme glycerol-3-phosphate dehydrogenase [NAD(+)] to synthesize sn-glycerol 3-phosphate. Second, the mitochondrial outer membrane enzyme glycerol-3-phosphate acyltransferase esterifies an acyl-group to the sn-1 position of sn-glycerol 3-phosphate to form 1-acyl-sn-glycerol 3-phosphate (lysophosphatidic acid or LPA). The next three steps are localized to the endoplasmic reticulum membrane. The enzyme 1-acyl-sn-glycerol-3-phosphate acyltransferase converts LPA into phosphatidic acid (1,2-diacyl-sn-glycerol 3-phosphate) by esterifying an acyl-group to the sn-2 position of the glycerol backbone. Next, magnesium-dependent phosphatidate phosphatase catalyzes the conversion of phosphatidic acid into diacylglycerol. Last, the enzyme diacylglycerol O-acyltransferase synthesizes triacylglycerol from diacylglycerol and a fatty acyl-CoA.

## Reactions
1. NADH + Dihydroxyacetone phosphate + Hydrogen Ion => NAD + Glycerol 3-phosphate; catalyst: Glycerol-3-phosphate dehydrogenase [NAD(+)], cytoplasmic (GPD1)
2. Myristoleoyl-CoA + Glycerol 3-phosphate => Coenzyme A + LPA(14:1(9Z)/0:0); catalyst: Dihydroxyacetone phosphate acyltransferase (GNPAT)
3. Transport: LPA(14:1(9Z)/0:0) [Mitochondrial Outer Membrane] => LPA(14:1(9Z)/0:0) [Endoplasmic Reticulum Membrane]
4. LPA(14:1(9Z)/0:0) + Eicosadienoyl-CoA => Coenzyme A + PA(14:1(9Z)/20:2(11Z,14Z)); catalyst: 1-acyl-sn-glycerol-3-phosphate acyltransferase alpha (AGPAT1)
5. PA(14:1(9Z)/20:2(11Z,14Z)) + Water => DG(14:1(9Z)/20:2(11Z,14Z)/0:0) + Phosphate; catalyst: Lipin 1 (LPIN1)
6. DG(14:1(9Z)/20:2(11Z,14Z)/0:0) + Tetracosanoyl-CoA => Coenzyme A + TG(14:1(9Z)/20:2(11Z,14Z)/24:0); catalyst: Diacylglycerol O-acyltransferase 1 (DGAT1)

## Linked pathways
Glycolysis via Dihydroxyacetone phosphate

## Proteins
Glycerol-3-phosphate dehydrogenase [NAD(+)], cytoplasmic (GPD1, Q5EA88); Dihydroxyacetone phosphate acyltransferase (GNPAT, A4IF87); Lipin 1 (LPIN1, E1BPE8); Diacylglycerol O-acyltransferase 1 (DGAT1, Q8MK44); 1-acyl-sn-glycerol-3-phosphate acyltransferase alpha (AGPAT1, Q95JH2)

## Metabolites
Coenzyme A; DG(14:1(9Z)/20:2(11Z,14Z)/0:0); Dihydroxyacetone phosphate; Eicosadienoyl-CoA; Glycerol 3-phosphate; Hydrogen Ion; LPA(14:1(9Z)/0:0); Myristoleoyl-CoA; NAD; NADH; PA(14:1(9Z)/20:2(11Z,14Z)); Phosphate; TG(14:1(9Z)/20:2(11Z,14Z)/24:0); Tetracosanoyl-CoA; Water